One subsystem of SRR9220156.asm1 (Gibbons-Lab/2021_microbiome_course_data), a genome-scale metabolic model of an organism or community that the file does not name: 8 reactions and 3 genes.
The model file names no subsystems; reactions are grouped by the subsystem or pathway that their identifiers have in BiGG, VMH, KEGG or MetaCyc, so a group may be only a fragment of its pathway.

reaction | equation | compartment | EC | gene rule | PMID
FMN dependent monooxygenase  ethanesulfonate | Ethanesulfonate + Flavin mononucleotide reduced C17H21N4O9P + O2 → Acetaldehyde + FMN C17H19N4O9P + H2O + H+ + Sulfite | cytosol | - | k141_149_27 | -
Sulfite reductase  NADPH2 | 3 H2O + Hydrogen sulfide + 3 NADP+ ⇌ 5 H+ + 3 NADPH + Sulfite | cytosol | 1.8.1.2 | k141_59_77 or k141_59_78 | -
FMN dependent monooxygenase  butanesulfonate | Butanesulfonate + Flavin mononucleotide reduced C17H21N4O9P + O2 → Butanal + FMN C17H19N4O9P + H2O + H+ + Sulfite | cytosol | - | k141_149_27 | -
FMN dependent monooxygenase  hexanesulfonate | Flavin mononucleotide reduced C17H21N4O9P + Hexanesulfonate + O2 → FMN C17H19N4O9P + H2O + H+ + Hexanal + Sulfite | cytosol | - | k141_149_27 | -
FMN dependent monooxygenase  taurine | Flavin mononucleotide reduced C17H21N4O9P + O2 + Taurine → Aminoacetaldehyde C2H5NO + FMN C17H19N4O9P + H2O + H+ + Sulfite | cytosol | - | k141_149_27 | -
FMN dependent monooxygenase  sulfoacetate | Flavin mononucleotide reduced C17H21N4O9P + O2 + Sulfoacetate → FMN C17H19N4O9P + Glyoxylate + H2O + H+ + Sulfite | cytosol | - | k141_149_27 | -
FMN dependent monooxygenase  isethionate | Flavin mononucleotide reduced C17H21N4O9P + Isethionate + O2 → FMN C17H19N4O9P + Glycolaldehyde + H2O + H+ + Sulfite | cytosol | - | k141_149_27 | -
FmnRD dependent monooxygenase  methanesulfonate | Flavin mononucleotide reduced C17H21N4O9P + Methanesulfonate + O2 → Formaldehyde + FMN C17H19N4O9P + H2O + H+ + Sulfite | cytosol | - | k141_149_27 | -

Genes: k141_149_27, k141_59_77, k141_59_78

Subsystem: Phosphate and sulfur